# Arginine biosynthesis - Pseudomonas putida H8234
KEGG pathway pput00220
Organism: Pseudomonas putida H8234 (Prokaryotes > Bacteria > other Gammaproteobacteria > Pseudomonas)
Projected from a reference pathway through KEGG orthologs, so not all of it need apply to this organism.
Class: Metabolism > Amino acid metabolism

Ornithine biosynthesis, glutamate => ornithine (module M00028, complete in this genome):
Step 1: L-Glutamate => N-Acetyl-L-glutamate. Acetyl-CoA + L-Glutamate <=> CoA + N-Acetyl-L-glutamate (R00259, EC 2.3.1.1). Catalysed by glutamate N-acetyltransferase / amino-acid N-acetyltransferase: argJ (L483_26925); amino-acid N-acetyltransferase: L483_31095.
Step 2: N-Acetyl-L-glutamate => N-Acetyl-L-glutamate 5-phosphate. ATP + N-Acetyl-L-glutamate <=> ADP + N-Acetyl-L-glutamate 5-phosphate (R02649, EC 2.7.2.8). Catalysed by acetylglutamate kinase: L483_31595.
Step 3: N-Acetyl-L-glutamate 5-phosphate => N-Acetyl-L-glutamate 5-semialdehyde. N-Acetyl-L-glutamate 5-semialdehyde + Orthophosphate + NADP+ <=> N-Acetyl-L-glutamate 5-phosphate + NADPH + H+ (R03443, EC 1.2.1.38). Catalysed by N-acetyl-gamma-glutamyl-phosphate reductase: argC (L483_02195), L483_19035.
Step 4: N-Acetyl-L-glutamate 5-semialdehyde => N-Acetylornithine. N-Acetylornithine + 2-Oxoglutarate <=> N-Acetyl-L-glutamate 5-semialdehyde + L-Glutamate (R02283, EC 2.6.1.11). Catalysed by acetylornithine/N-succinyldiaminopimelate aminotransferase: argD (L483_01900).
Step 5: N-Acetylornithine => L-Ornithine. N-Acetylornithine + H2O <=> Acetate + L-Ornithine (R00669, EC 3.5.1.16). Catalysed by acetylornithine deacetylase: L483_18700, L483_31100. Alternatively: N-Acetylornithine + L-Glutamate <=> L-Ornithine + N-Acetyl-L-glutamate (R02282, EC 2.3.1.35). Catalysed by glutamate N-acetyltransferase / amino-acid N-acetyltransferase: argJ.

Arginine biosynthesis, ornithine => arginine (module M00844, complete in this genome):
Step 1: Carbamoyl phosphate + L-Ornithine => L-Citrulline. Carbamoyl phosphate + L-Ornithine <=> Orthophosphate + L-Citrulline (R01398, EC 2.1.3.3). Catalysed by ornithine carbamoyltransferase: L483_04850, L483_26070.
Step 2: L-Citrulline + L-Aspartate => N-(L-Arginino)succinate. ATP + L-Citrulline + L-Aspartate <=> AMP + Diphosphate + N-(L-Arginino)succinate (R01954, EC 6.3.4.5). Catalysed by argininosuccinate synthase: L483_26020.
Step 3: N-(L-Arginino)succinate => L-Arginine + Fumarate. N-(L-Arginino)succinate <=> Fumarate + L-Arginine (R01086, EC 4.3.2.1). Catalysed by argininosuccinate lyase: L483_00615.

Ornithine-ammonia cycle (module M00978, partly present):
Step 1: Ammonia => L-Glutamine. ATP + L-Glutamate + Ammonia <=> ADP + Orthophosphate + L-Glutamine (R00253, EC 6.3.1.2). Catalysed by glutamine synthetase: L483_08645, L483_16945, L483_17725, L483_19190, L483_24340, L483_24825, glnA (L483_30385), L483_31085, L483_31090, L483_31635.
Step 2: L-Glutamine => Carbamoyl phosphate. 2 ATP + L-Glutamine + HCO3- + H2O <=> 2 ADP + Orthophosphate + L-Glutamate + Carbamoyl phosphate (R00575, EC 6.3.5.5). Catalysed by carbamoyl-phosphate synthase large subunit: carB (L483_28185); carbamoyl-phosphate synthase small subunit: L483_28190.
Step 3: Carbamoyl phosphate => L-Citrulline. Reaction R01398 (L483_04850, L483_26070), as in step 1 of module M00844.
Step 4: L-Citrulline => N-(L-Arginino)succinate. Reaction R01954 (L483_26020), as in step 2 of module M00844.
Step 5: N-(L-Arginino)succinate => L-Arginine. Reaction R01086 (L483_00615), as in step 3 of module M00844.
Step 6: L-Arginine => CO2 + Ammonia. Reaction R13308. No gene is listed for this step.

Further reactions:
N-Acetyl-L-citrulline => L-Citrulline. N-Acetyl-L-citrulline + H2O <=> Acetate + L-Citrulline (R09107, EC 3.5.1.16). Catalysed by acetylornithine deacetylase: L483_18700, L483_31100.
L-Glutamate <=> Ammonia. L-Glutamate + NAD+ + H2O <=> 2-Oxoglutarate + Ammonia + NADH + H+ (R00243, EC 1.4.1.2). Catalysed by glutamate dehydrogenase: L483_07645.
Ammonia <=> Carbamoyl phosphate. ATP + Ammonia + HCO3- <=> ADP + Carbamoyl phosphate + H2O (R00150, EC 2.7.2.2). Catalysed by carbamate kinase: L483_04845.
L-Glutamate <=> Ammonia. L-Glutamate + NADP+ + H2O <=> 2-Oxoglutarate + Ammonia + NADPH + H+ (R00248, EC 1.4.1.4). Catalysed by glutamate dehydrogenase (NADP+): L483_03430.
L-Arginine <=> L-Citrulline. L-Arginine + H2O <=> L-Citrulline + Ammonia (R00552, EC 3.5.3.6). Catalysed by arginine deiminase: L483_04855.
L-Glutamine => Ammonia. L-Glutamine + H2O <=> L-Glutamate + Ammonia (R00256, EC 3.5.1.2, 3.5.1.38, 6.3.5.5). Catalysed by glutaminase: L483_20130; carbamoyl-phosphate synthase large subunit: carB; carbamoyl-phosphate synthase small subunit: L483_28190; glutamin-(asparagin-)ase: L483_21245.
Urea => Ammonia + HCO3-. Urea + 2 H2O <=> HCO3- + 2 Ammonia (R13420, EC 3.5.1.5). Catalysed by urease subunit alpha: ureC (L483_12140); urease subunit beta: ureB (L483_12135); urease subunit gamma: ureA (L483_12130).
2-Oxoglutarate => L-Glutamate. L-Alanine + 2-Oxoglutarate <=> Pyruvate + L-Glutamate (R00258, EC 2.6.1.2). Catalysed by alanine-synthesizing transaminase: L483_06875.
2-Oxoglutarate => L-Glutamate. L-Aspartate + 2-Oxoglutarate <=> Oxaloacetate + L-Glutamate (R00355, EC 2.6.1.1). Catalysed by aspartate aminotransferase: L483_19525.

Modules complete in this genome:
Ornithine biosynthesis, glutamate => ornithine (M00028)
Arginine biosynthesis, ornithine => arginine (M00844)
